A KEGG organism pathway
Organism: Bacillus toyonensis (Prokaryotes > Bacteria > Bacilli > Bacillus) (part 7 of 8)
Projected from a reference pathway through KEGG orthologs, so not all of it need apply to this organism.

Further reactions:
- Heme <=> Heme O. Heme + H2O + trans,trans-Farnesyl diphosphate <=> Heme O + Diphosphate (R07411, EC 2.5.1.141). Catalysed by heme o synthase: Btoyo_1191.
- Heme O <=> Heme A. Heme O + H2O + 2 Acceptor <=> Heme A + 2 Reduced acceptor (R07412, EC 1.17.99.9). Catalysed by heme a synthase: Btoyo_1192.
- L-Proline <=> Hydroxyproline. L-Proline + 2-Oxoglutarate + Oxygen <=> Hydroxyproline + Succinate + CO2 (R01252, EC 1.14.11.2). Catalysed by prolyl 4-hydroxylase: Btoyo_1479.
- Hydroxyproline <=> L-1-Pyrroline-3-hydroxy-5-carboxylate. Hydroxyproline + NAD+ <=> L-1-Pyrroline-3-hydroxy-5-carboxylate + NADH + H+ (R03291, EC 1.5.1.2). Catalysed by pyrroline-5-carboxylate reductase: Btoyo_0277, Btoyo_1382, Btoyo_2899.
- Hydroxyproline <=> L-1-Pyrroline-3-hydroxy-5-carboxylate. Hydroxyproline + NADP+ <=> L-1-Pyrroline-3-hydroxy-5-carboxylate + NADPH + H+ (R03293, EC 1.5.1.2). Catalysed by pyrroline-5-carboxylate reductase: Btoyo_0277, Btoyo_1382, Btoyo_2899.
- L-Proline <=> D-Proline (R01255, EC 5.1.1.4). Catalysed by proline racemase: Btoyo_0119, Btoyo_3572.
- alpha-D-Ribose 1-phosphate <=> D-Ribose 5-phosphate (R01057, EC 5.4.2.2, 5.4.2.7). Catalysed by phosphoglucomutase: Btoyo_2165; phosphopentomutase: Btoyo_1333.
- UMP <=> UTP. UTP + H2O <=> UMP + Diphosphate (R00662, EC 3.6.1.-). Catalysed by nucleoside triphosphate pyrophosphatase: Btoyo_1694.
- UMP <=> Uridine. UMP + H2O <=> Uridine + Orthophosphate (R00963, EC 3.1.3.5). Catalysed by 5'-nucleotidase: Btoyo_1345; 5'-nucleotidase / UDP-sugar diphosphatase: Btoyo_0389.
- UMP <=> Uracil. UMP + Diphosphate <=> Uracil + 5-Phospho-alpha-D-ribose 1-diphosphate (R00966, EC 2.4.2.9). Catalysed by uracil phosphoribosyltransferase: Btoyo_2518; pyrimidine operon attenuation protein / uracil phosphoribosyltransferase: Btoyo_1136.
- UMP <=> Uridine. UTP + Uridine <=> UDP + UMP (R00967). Catalysed by uridine kinase: Btoyo_0289, Btoyo_0500, Btoyo_1617.
- UMP <=> Uridine. GTP + Uridine <=> GDP + UMP (R00968, EC 2.7.1.48). Catalysed by uridine kinase: Btoyo_0289, Btoyo_0500, Btoyo_1617.
- UMP <=> Uridine. ITP + Uridine <=> IDP + UMP (R00970). Catalysed by uridine kinase: Btoyo_0289, Btoyo_0500, Btoyo_1617.
- UMP <=> Uridine. dGTP + Uridine <=> dGDP + UMP (R01880). Catalysed by uridine kinase: Btoyo_0289, Btoyo_0500, Btoyo_1617.
- UMP <=> Uridine. dTTP + Uridine <=> dTDP + UMP (R02097). Catalysed by uridine kinase: Btoyo_0289, Btoyo_0500, Btoyo_1617.
- UMP <=> Uridine. dCTP + Uridine <=> dCDP + UMP (R02327). Catalysed by uridine kinase: Btoyo_0289, Btoyo_0500, Btoyo_1617.
- UMP <=> Uridine. dUTP + Uridine <=> dUDP + UMP (R02332). Catalysed by uridine kinase: Btoyo_0289, Btoyo_0500, Btoyo_1617.
- Thiamin diphosphate <=> Thiamin monophosphate. Thiamin diphosphate + H2O <=> Thiamin monophosphate + Orthophosphate (R00615, EC 3.6.1.-). Catalysed by ribosome biogenesis GTPase / thiamine phosphate phosphatase: Btoyo_1098, Btoyo_4577.
- Thiamin diphosphate <=> Thiamin triphosphate. Thiamin diphosphate + ADP <=> Thiamin triphosphate + AMP (R11319, EC 2.7.4.3). Catalysed by adenylate kinase: Btoyo_2833.
- 1-Phosphatidyl-D-myo-inositol <=> Inositol 1-phosphate. 1-Phosphatidyl-D-myo-inositol + H2O <=> Inositol 1-phosphate + 1,2-Diacyl-sn-glycerol (R03332, EC 3.1.4.3, 4.6.1.13). Catalysed by phospholipase C: Btoyo_3350, Btoyo_4468; 1-phosphatidylinositol phosphodiesterase: Btoyo_0996.
- Inositol 1-phosphate <=> myo-Inositol. Inositol 1-phosphate + H2O <=> myo-Inositol + Orthophosphate (R01185, EC 3.1.3.25). Catalysed by myo-inositol-1(or 4)-monophosphatase: Btoyo_1204.
- Links Menaquinol and Menaquinone. 2 Menaquinol + Oxygen + n H+ <=> 2 Menaquinone + 2 H2O + n H+ (R09492, EC 7.1.1.5). Catalysed by cytochrome aa3-600 menaquinol oxidase subunit II: Btoyo_3379; cytochrome aa3-600 menaquinol oxidase subunit I: Btoyo_3378; cytochrome aa3-600 menaquinol oxidase subunit III: Btoyo_3377; cytochrome aa3-600 menaquinol oxidase subunit IV: Btoyo_3376.
- Menaquinone <=> Menaquinol. Menaquinone + H+ + NADH <=> Menaquinol + NAD+ (R02964, EC 1.6.5.2). Catalysed by NAD(P)H dehydrogenase (quinone): NAD(P)H oxidoreductase YRKL (Btoyo_2199).
- 2-Polyprenyl-6-methoxy-1,4-benzoquinone <=> 2-Polyprenyl-3-methyl-6-methoxy-1,4-benzoquinone. 2-Polyprenyl-6-methoxy-1,4-benzoquinone + S-Adenosyl-L-methionine <=> 2-Polyprenyl-3-methyl-6-methoxy-1,4-benzoquinone + S-Adenosyl-L-homocysteine (R08774). Catalysed by demethylmenaquinone methyltransferase / 2-methoxy-6-polyprenyl-1,4-benzoquinol methylase: Btoyo_4150.
- Links Ubiquinol and Ubiquinone. 2 Ubiquinol + Oxygen + 4 H+ <=> 2 Ubiquinone + 2 H2O + 4 H+ (R11325, EC 7.1.1.7). Catalysed by cytochrome bd ubiquinol oxidase subunit I: Btoyo_2036, Btoyo_2428, Btoyo_4516; cytochrome bd ubiquinol oxidase subunit II: Btoyo_1223, Btoyo_2037, Btoyo_2429, Btoyo_4517.
- L-Homocysteine <=> Hydrogen sulfide. L-Homocysteine + H2O <=> Hydrogen sulfide + Ammonia + 2-Oxobutanoate (R01283, EC 4.4.1.2). Catalysed by cystathionine gamma-lyase / homocysteine desulfhydrase: Btoyo_1609.
- meso-2,6-Diaminoheptanedioate <=> UDP-N-acetylmuramoyl-L-alanyl-gamma-D-glutamyl-meso-2,6-diaminopimelate. ATP + UDP-N-acetylmuramoyl-L-alanyl-D-glutamate + meso-2,6-Diaminoheptanedioate <=> ADP + Orthophosphate + UDP-N-acetylmuramoyl-L-alanyl-gamma-D-glutamyl-meso-2,6-diaminopimelate (R02788, EC 6.3.2.13). Catalysed by UDP-N-acetylmuramoyl-L-alanyl-D-glutamate--2,6-diaminopimelate ligase: Btoyo_1159.
- UDP-N-acetylmuramoyl-L-alanyl-gamma-D-glutamyl-meso-2,6-diaminopimelate <=> UDP-N-acetylmuramoyl-L-alanyl-D-glutamyl-6-carboxy-L-lysyl-D-alanyl-D-alanine. ATP + UDP-N-acetylmuramoyl-L-alanyl-gamma-D-glutamyl-meso-2,6-diaminopimelate + D-Alanyl-D-alanine <=> ADP + Orthophosphate + UDP-N-acetylmuramoyl-L-alanyl-D-glutamyl-6-carboxy-L-lysyl-D-alanyl-D-alanine (R04617, EC 6.3.2.10). Catalysed by UDP-N-acetylmuramoyl-tripeptide--D-alanyl-D-alanine ligase: Btoyo_2932.
- UDP-N-acetylmuramoyl-L-alanyl-D-glutamyl-6-carboxy-L-lysyl-D-alanyl-D-alanine <=> Undecaprenyl-diphospho-N-acetylmuramoyl-L-alanyl-D-glutamyl-meso-2,6-diaminopimeloyl-D-alanyl-D-alanine. UDP-N-acetylmuramoyl-L-alanyl-D-glutamyl-6-carboxy-L-lysyl-D-alanyl-D-alanine + di-trans,poly-cis-Undecaprenyl phosphate <=> UMP + Undecaprenyl-diphospho-N-acetylmuramoyl-L-alanyl-D-glutamyl-meso-2,6-diaminopimeloyl-D-alanyl-D-alanine (R05630, EC 2.7.8.13). Catalysed by phospho-N-acetylmuramoyl-pentapeptide-transferase: Btoyo_1158.
- Undecaprenyl-diphospho-N-acetylmuramoyl-L-alanyl-D-glutamyl-meso-2,6-diaminopimeloyl-D-alanyl-D-alanine <=> Undecaprenyl-diphospho-N-acetylmuramoyl-(N-acetylglucosamine)-L-alanyl-D-glutamyl-meso-2,6-diaminopimeloyl-D-alanyl-D-alanine. Undecaprenyl-diphospho-N-acetylmuramoyl-L-alanyl-D-glutamyl-meso-2,6-diaminopimeloyl-D-alanyl-D-alanine + UDP-N-acetyl-alpha-D-glucosamine <=> Undecaprenyl-diphospho-N-acetylmuramoyl-(N-acetylglucosamine)-L-alanyl-D-glutamyl-meso-2,6-diaminopimeloyl-D-alanyl-D-alanine + UDP (R05032, EC 2.4.1.227). Catalysed by UDP-N-acetylglucosamine--N-acetylmuramyl-(pentapeptide) pyrophosphoryl-undecaprenol N-acetylglucosamine transferase: Btoyo_0983, Btoyo_1155, Btoyo_1496.
- Sucrose <=> D-Glucose + D-Fructose. Sucrose + H2O <=> D-Fructose + D-Glucose (R00801, EC 3.2.1.10, 3.2.1.20). Catalysed by oligo-1,6-glucosidase: Btoyo_1258; alpha-glucosidase: Btoyo_3093.
- alpha,alpha'-Trehalose 6-phosphate <=> D-Glucose. H2O + alpha,alpha'-Trehalose 6-phosphate <=> D-Glucose + D-Glucose 6-phosphate (R00837, EC 3.2.1.93). Catalysed by trehalose-6-phosphate hydrolase: Btoyo_3306.
- Cellobiose <=> D-Glucose. Cellobiose + H2O <=> 2 D-Glucose (R00306, EC 3.2.1.21). Catalysed by beta-glucosidase: Btoyo_0271.
- Cellodextrin <=> Cellobiose. Cellodextrin + (n-2) H2O <=> (n-2) D-Glucose + Cellobiose (R02887, EC 3.2.1.21). Catalysed by beta-glucosidase: Btoyo_0271.
- beta-D-Glucoside <=> D-Glucose. beta-D-Glucoside + H2O <=> D-Glucose + ROH (R03527, EC 3.2.1.21). Catalysed by beta-glucosidase: Btoyo_0271.
- D-Glucuronolactone <=> D-Glucarate. D-Glucuronolactone + NAD+ + 2 H2O <=> D-Glucarate + NADH + H+ (R02957, EC 1.2.1.3). Catalysed by aldehyde dehydrogenase (NAD+): Btoyo_0116, Btoyo_0767, Btoyo_3622, Btoyo_3925.
- O-Succinyl-L-homoserine <=> 2-Oxobutanoate. O-Succinyl-L-homoserine + H2O <=> 2-Oxobutanoate + Succinate + Ammonia (R00999, EC 2.5.1.48). Catalysed by cystathionine gamma-synthase: Btoyo_1499.
- O-Succinyl-L-homoserine <=> L-Homocysteine. O-Succinyl-L-homoserine + Hydrogen sulfide <=> L-Homocysteine + Succinate (R01288, EC 2.5.1.48). Catalysed by cystathionine gamma-synthase: Btoyo_1499.
- Indole-3-acetaldehyde <=> Indole-3-acetate. Indole-3-acetaldehyde + NAD+ + H2O <=> Indole-3-acetate + NADH + H+ (R02678, EC 1.2.1.3). Catalysed by aldehyde dehydrogenase (NAD+): Btoyo_0116, Btoyo_0767, Btoyo_3622, Btoyo_3925.
- L-Tryptophan <=> Indolepyruvate. L-Tryptophan + H2O + Oxygen <=> Indolepyruvate + Ammonia + Hydrogen peroxide (R00677, EC 1.4.3.2). Catalysed by L-amino-acid oxidase: Btoyo_4504, Btoyo_4587.
- (Indol-3-yl)acetamide <=> Indole-3-acetate. (Indol-3-yl)acetamide + H2O <=> Indole-3-acetate + Ammonia (R03096, EC 3.5.1.4). Catalysed by amidase: Btoyo_4500, Btoyo_4626.
- L-Formylkynurenine <=> Formylanthranilate. L-Formylkynurenine + H2O <=> Formylanthranilate + L-Alanine (R03936, EC 3.7.1.3). Catalysed by kynureninase: Btoyo_0051.
- Formylanthranilate <=> Anthranilate. Formylanthranilate + H2O <=> Formate + Anthranilate (R00988, EC 3.5.1.9). Catalysed by arylformamidase: Btoyo_0050.
- Anthranilate <=> L-Kynurenine. L-Kynurenine + H2O <=> Anthranilate + L-Alanine (R00987, EC 3.7.1.3). Catalysed by kynureninase: Btoyo_0051.
- 3-Hydroxyanthranilate <=> Cinnavalininate. 2 3-Hydroxyanthranilate + 4 Oxygen <=> Cinnavalininate + 2 Superoxide + 2 Hydrogen peroxide + 2 H+ (R02670, EC 1.11.1.6). Catalysed by catalase: Btoyo_0302, Btoyo_2013, Btoyo_3795.
- Nicotinate D-ribonucleotide <=> Nicotinate. Nicotinate D-ribonucleotide + Diphosphate + ADP + Orthophosphate <=> Nicotinate + 5-Phospho-alpha-D-ribose 1-diphosphate + ATP + H2O + H+ (R01724, EC 6.3.4.21). Catalysed by nicotinate phosphoribosyltransferase: Btoyo_1926, Btoyo_3274.
- Nicotinate D-ribonucleotide <=> Nicotinate D-ribonucleoside. Nicotinate D-ribonucleotide + H2O <=> Nicotinate D-ribonucleoside + Orthophosphate (R03346, EC 3.1.3.5). Catalysed by 5'-nucleotidase: Btoyo_1345; 5'-nucleotidase / UDP-sugar diphosphatase: Btoyo_0389.
- Nicotinate D-ribonucleoside <=> Nicotinate. Nicotinate D-ribonucleoside + Orthophosphate <=> Nicotinate + alpha-D-Ribose 1-phosphate + H+ (R02295, EC 2.4.2.1). Catalysed by purine-nucleoside phosphorylase: Purine nucleoside phosphorylase; purine-nucleoside phosphorylase: Btoyo_4103.
- NAD+ <=> NADP+. ATP + NAD+ <=> ADP + NADP+ (R00104, EC 2.7.1.23). Catalysed by NAD+ kinase: Btoyo_1879, Btoyo_3839.
- NAD+ <=> Nicotinamide. NAD+ + Histone N6-acetyl-L-lysine + H2O <=> Nicotinamide + Histone-L-lysine + O-Acetyl-ADP-ribose + H+ (R10633, EC 2.3.1.286). Catalysed by NAD-dependent protein deacetylase/lipoamidase: Btoyo_0358.
- NAD+ <=> Nicotinamide. NAD+ + Protein N6-acetyl-L-lysine + H2O <=> Nicotinamide + Protein lysine + O-Acetyl-ADP-ribose + H+ (R10634, EC 2.3.1.286). Catalysed by NAD-dependent protein deacetylase/lipoamidase: Btoyo_0358.
- dGDP <=> dGTP. dGTP + Pyruvate <=> dGDP + Phosphoenolpyruvate (R01858, EC 2.7.1.40). Catalysed by pyruvate kinase: Btoyo_0552, Btoyo_1835.
- dGDP <=> dGMP. ATP + dGMP <=> ADP + dGDP (R02090, EC 2.7.4.8). Catalysed by guanylate kinase: Btoyo_1108.
- dCDP <=> dCMP. ATP + dCMP <=> ADP + dCDP (R01665, EC 2.7.4.25). Catalysed by CMP/dCMP kinase: Btoyo_4135.
- 4-Methyl-2-oxopentanoate <=> L-Leucine. L-Leucine + H2O + NAD+ <=> 4-Methyl-2-oxopentanoate + Ammonia + NADH + H+ (R01088, EC 1.4.1.9). Catalysed by leucine dehydrogenase: Btoyo_1407.
- Links Enzyme N6-(lipoyl)lysine + 4-Methyl-2-oxopentanoate and [Dihydrolipoyllysine-residue (2-methylpropanoyl)transferase] S-(3-methylbutanoyl)dihydrolipoyllysine. 4-Methyl-2-oxopentanoate + Enzyme N6-(lipoyl)lysine <=> [Dihydrolipoyllysine-residue (2-methylpropanoyl)transferase] S-(3-methylbutanoyl)dihydrolipoyllysine + CO2 (R01702, EC 1.2.4.4). Catalysed by 2-oxoisovalerate dehydrogenase E1 component subunit alpha: Btoyo_1404; 2-oxoisovalerate dehydrogenase E1 component subunit beta: Btoyo_1403.
- L-Alanine <=> Pyruvate. L-Alanine + NAD+ + H2O <=> Pyruvate + Ammonia + NADH + H+ (R00396, EC 1.4.1.1). Catalysed by alanine dehydrogenase: Btoyo_1859, Btoyo_3269.
- L-Alanine <=> D-Alanine (R00401, EC 5.1.1.1). Catalysed by alanine racemase: Btoyo_2938, Btoyo_4636.
- 2,3-Dihydroxytoluene <=> 2-Hydroxy-6-keto-2,4-heptadienoate. 2,3-Dihydroxytoluene + Oxygen <=> 2-Hydroxy-6-keto-2,4-heptadienoate (R04089, EC 1.13.11.2). Catalysed by catechol 2,3-dioxygenase: Btoyo_0746, Btoyo_1597.
- Formate <=> CO2. Formate + NAD+ <=> H+ + CO2 + NADH (R00519, EC 1.17.1.9). Catalysed by formate dehydrogenase major subunit: Btoyo_0785, Btoyo_3266.
- L-Citrulline <=> L-Arginine. L-Arginine + H2O <=> L-Citrulline + Ammonia (R00552, EC 3.5.3.6). Catalysed by arginine deiminase: Btoyo_3086.
- N(omega)-Hydroxyarginine <=> Nitric oxide. 2 N(omega)-Hydroxyarginine + Reduced flavodoxin + 2 Oxygen <=> 2 L-Citrulline + 2 Nitric oxide + Oxidized flavodoxin + 2 H2O (R11713, EC 1.14.14.47). Catalysed by nitric-oxide synthase, bacterial: Btoyo_2641.
- 4-Guanidinobutanamide <=> 4-Guanidinobutanoate. 4-Guanidinobutanamide + H2O <=> 4-Guanidinobutanoate + Ammonia (R03180, EC 3.5.1.4). Catalysed by amidase: Btoyo_4500, Btoyo_4626.
- L-Arginine <=> D-Arginine (R00567, EC 5.1.1.10). Catalysed by amino-acid racemase: Btoyo_1992, Btoyo_4811.
- D-Arginine <=> 5-Guanidino-2-oxopentanoate. D-Arginine + 2-Oxo acid <=> 5-Guanidino-2-oxopentanoate + D-Amino acid (R02924, EC 2.6.1.21). Catalysed by D-alanine transaminase: Btoyo_2437, Btoyo_4839.
- L-Arginine <=> N(omega)-Hydroxyarginine. 2 L-Arginine + 2 Reduced flavodoxin + 2 Oxygen <=> 2 N(omega)-Hydroxyarginine + 2 Oxidized flavodoxin + 2 H2O (R11712, EC 1.14.14.47). Catalysed by nitric-oxide synthase, bacterial: Btoyo_2641.
- L-Citrulline <=> L-Arginine. 2 L-Arginine + 3 Reduced flavodoxin + 4 Oxygen <=> 2 L-Citrulline + 2 Nitric oxide + 3 Oxidized flavodoxin + 4 H2O (R11711, EC 1.14.14.47). Catalysed by nitric-oxide synthase, bacterial: Btoyo_2641.
- Indole <=> L-Tryptophan. L-Serine + Indole <=> L-Tryptophan + H2O (R00674, EC 4.2.1.20). Catalysed by tryptophan synthase alpha chain: Btoyo_3877; tryptophan synthase beta chain: Btoyo_3876.
- Pyridoxamine phosphate <=> Pyridoxamine. ATP + Pyridoxamine <=> ADP + Pyridoxamine phosphate (R02493, EC 2.7.1.35). Catalysed by pyridoxine kinase: Btoyo_2609.
- D-Glucono-1,5-lactone <=> beta-D-Glucose. beta-D-Glucose + NAD+ <=> D-Glucono-1,5-lactone + NADH + H+ (R01520, EC 1.1.1.47). Catalysed by glucose 1-dehydrogenase: Btoyo_1956.
- D-Glucono-1,5-lactone <=> beta-D-Glucose. beta-D-Glucose + NADP+ <=> D-Glucono-1,5-lactone + NADPH + H+ (R01521, EC 1.1.1.47). Catalysed by glucose 1-dehydrogenase: Btoyo_1956.
- D-Gluconic acid <=> 6-Phospho-D-gluconate. ATP + D-Gluconic acid <=> ADP + 6-Phospho-D-gluconate (R01737, EC 2.7.1.12). Catalysed by gluconokinase: Btoyo_0604, Btoyo_4855.
- O-Phospho-L-serine <=> L-Cysteine. O-Phospho-L-serine + Hydrogen sulfide <=> L-Cysteine + Orthophosphate (R07274, EC 2.5.1.47). Catalysed by cysteine synthase: Btoyo_0220, Btoyo_2767, Btoyo_4394.
- Thiamine <=> 5-(2-Hydroxyethyl)-4-methylthiazole + 4-Amino-5-hydroxymethyl-2-methylpyrimidine. Thiamine + H2O <=> 4-Amino-5-hydroxymethyl-2-methylpyrimidine + 5-(2-Hydroxyethyl)-4-methylthiazole + H+ (R02133, EC 3.5.99.2). Catalysed by thiaminase (transcriptional activator TenA): Btoyo_3423.
- N-Formyl-4-amino-5-aminomethyl-2-methylpyrimidine <=> 4-Amino-5-aminomethyl-2-methylpyrimidine. N-Formyl-4-amino-5-aminomethyl-2-methylpyrimidine + H2O <=> 4-Amino-5-aminomethyl-2-methylpyrimidine + Formate (R11313, EC 3.5.1.-). Catalysed by formylaminopyrimidine deformylase: Btoyo_3155.
- 4-Amino-5-aminomethyl-2-methylpyrimidine <=> 4-Amino-5-hydroxymethyl-2-methylpyrimidine. 4-Amino-5-aminomethyl-2-methylpyrimidine + H2O <=> 4-Amino-5-hydroxymethyl-2-methylpyrimidine + Ammonia (R09993, EC 3.5.99.2). Catalysed by thiaminase (transcriptional activator TenA): Btoyo_3423.
- Thymine <=> Thymidine. Thymidine + Orthophosphate <=> Thymine + 2-Deoxy-D-ribose 1-phosphate (R01570, EC 2.4.2.2). Catalysed by pyrimidine-nucleoside phosphorylase: Btoyo_1331, Btoyo_4444.
- Thymidine <=> dTMP. ATP + Thymidine <=> ADP + dTMP (R01567, EC 2.7.1.21). Catalysed by thymidine kinase: Btoyo_2533.
- dTTP <=> dTMP. dTTP + H2O <=> dTMP + Diphosphate (R11323, EC 3.6.1.-). Catalysed by nucleoside triphosphate pyrophosphatase: Btoyo_1694.
- Thymidine <=> dTMP. dTMP + H2O <=> Thymidine + Orthophosphate (R01569, EC 3.1.3.5). Catalysed by 5'-nucleotidase: Btoyo_1345; 5'-nucleotidase / UDP-sugar diphosphatase: Btoyo_0389.
- 7,8-Diaminononanoate <=> 8-Amino-7-(carboxyamino)nonanoate. 7,8-Diaminononanoate + CO2 <=> 8-Amino-7-(carboxyamino)nonanoate (R12933, EC 6.3.3.3). Catalysed by dethiobiotin synthetase: Btoyo_1363.
- 3-Hydroxypimeloyl-CoA <=> 3-Oxopimeloyl-CoA. 3-Hydroxypimeloyl-CoA + NAD+ <=> 3-Oxopimeloyl-CoA + NADH + H+ (R05305, EC 1.1.1.35). Catalysed by 3-hydroxyacyl-CoA dehydrogenase: Btoyo_2244.
- 3-Oxopimeloyl-CoA <=> Glutaryl-CoA. 3-Oxopimeloyl-CoA + CoA <=> Glutaryl-CoA + Acetyl-CoA (R05586, EC 2.3.1.16). Catalysed by acetyl-CoA acyltransferase: Btoyo_2243.
- Biotin <=> Biotinyl-5'-AMP. ATP + Biotin <=> Diphosphate + Biotinyl-5'-AMP (R01074, EC 6.3.4.15). Catalysed by BirA family transcriptional regulator, biotin operon repressor / biotin---[acetyl-CoA-carboxylase] ligase: Btoyo_4176.
- Biotinyl-5'-AMP <=> Holo-[carboxylase]. Biotinyl-5'-AMP + Apo-[carboxylase] <=> AMP + Holo-[carboxylase] (R05145, EC 6.3.4.15). Catalysed by BirA family transcriptional regulator, biotin operon repressor / biotin---[acetyl-CoA-carboxylase] ligase: Btoyo_4176.
- HCO3- <=> CO2. HCO3- + H+ <=> CO2 + H2O (R10092, EC 4.2.1.1). Catalysed by carbonic anhydrase: Btoyo_2035, Btoyo_2320; carbonic anhydrase: Btoyo_1996.
- Starch <=> Dextrin. Starch <=> Dextrin + Maltose (R02112, EC 3.2.1.1, 3.2.1.133). Catalysed by alpha-amylase: Btoyo_0702; cyclomaltodextrinase / maltogenic alpha-amylase / neopullulanase: Btoyo_1257.
- Cyclomaltodextrin <=> Maltodextrin. Cyclomaltodextrin + H2O <=> Maltodextrin (R03122, EC 3.2.1.54). Catalysed by cyclomaltodextrinase / maltogenic alpha-amylase / neopullulanase: Btoyo_1257.
- Maltodextrin <=> Maltose. Maltodextrin + H2O <=> Maltose (R11262, EC 3.2.1.1, 3.2.1.133). Catalysed by alpha-amylase: Btoyo_0702; cyclomaltodextrinase / maltogenic alpha-amylase / neopullulanase: Btoyo_1257.
- Maltose <=> D-Glucose. Maltose + H2O <=> 2 D-Glucose (R00028, EC 3.2.1.20). Catalysed by alpha-glucosidase: Btoyo_3093.
- S-Adenosyl-L-homocysteine <=> S-Inosyl-L-homocysteine. S-Adenosyl-L-homocysteine + H2O <=> S-Inosyl-L-homocysteine + Ammonia (R00193, EC 3.5.4.28). Catalysed by 5-methylthioadenosine/S-adenosylhomocysteine deaminase: S-adenosylhomocysteine deaminase.
- Tetrahydrobiopterin <=> 4a-Hydroxytetrahydrobiopterin. L-Phenylalanine + Tetrahydrobiopterin + Oxygen <=> L-Tyrosine + 4a-Hydroxytetrahydrobiopterin (R07211, EC 1.14.16.1). Catalysed by phenylalanine-4-hydroxylase: Btoyo_1595.
- 4a-Hydroxytetrahydrobiopterin <=> Dihydrobiopterin. 4a-Hydroxytetrahydrobiopterin <=> Dihydrobiopterin + H2O (R04734, EC 4.2.1.96). Catalysed by 4a-hydroxytetrahydrobiopterin dehydratase: Btoyo_1596.
- Tetrahydrobiopterin <=> 7,8-Dihydrobiopterin. Tetrahydrobiopterin + NADP+ <=> 7,8-Dihydrobiopterin + NADPH + H+ (R11765, EC 1.5.1.3). Catalysed by dihydrofolate reductase: Btoyo_4822.
- Naringenin <=> Naringenin 7-O-beta-D-glucoside. Naringenin 7-O-beta-D-glucoside + H2O <=> Naringenin + beta-D-Glucose (R13081, EC 3.2.1.21). Catalysed by beta-glucosidase: Btoyo_0271.
- (2S)-3-Sulfolactaldehyde <=> (S)-3-Sulfolactate. (2S)-3-Sulfolactaldehyde + NAD+ + H2O <=> (S)-3-Sulfolactate + NADH + H+ (R11677, EC 1.2.1.97). Catalysed by 3-sulfolactaldehyde dehydrogenase: Btoyo_4873.
- (S)-4-Hydroxymandelonitrile <=> Dhurrin. Dhurrin + H2O <=> (S)-4-Hydroxymandelonitrile + beta-D-Glucose (R10035, EC 3.2.1.21). Catalysed by beta-glucosidase: Btoyo_0271.
- N-Acylsphingosine <=> Sphingomyelin. Sphingomyelin + H2O <=> N-Acylsphingosine + Choline phosphate (R02541, EC 3.1.4.12). Catalysed by sphingomyelin phosphodiesterase: Btoyo_3351.
- Reduced FMN <=> FMN. Reduced FMN + NADP+ <=> FMN + NADPH + H+ (R05706, EC 1.5.1.38). Catalysed by FMN reductase (NADPH): Btoyo_4248.
- Molybdoenzyme molybdenum cofactor <=> Guanylyl molybdenum cofactor. Molybdoenzyme molybdenum cofactor + GTP <=> Guanylyl molybdenum cofactor + Diphosphate (R11581, EC 2.7.7.77). Catalysed by molybdenum cofactor guanylyltransferase: Btoyo_1999.
- 5-Oxoproline <=> L-Glutamate. ATP + 5-Oxoproline + 2 H2O <=> ADP + Orthophosphate + L-Glutamate (R00251, EC 3.5.2.9). Catalysed by 5-oxoprolinase (ATP-hydrolysing) subunit A: Btoyo_0362.
- Propanoate <=> Propanoyl-CoA. ATP + Propanoate + CoA <=> AMP + Diphosphate + Propanoyl-CoA (R00925, EC 6.2.1.1). Catalysed by acetyl-CoA synthetase: Btoyo_1882, Btoyo_1900.
- Propanoate <=> Propanoyl phosphate. ATP + Propanoate <=> ADP + Propanoyl phosphate (R01353, EC 2.7.2.1). Catalysed by acetate kinase: Btoyo_1874.
- D-Tagatose 6-phosphate <=> D-Tagatose 1,6-bisphosphate. D-Tagatose 6-phosphate + ATP <=> D-Tagatose 1,6-bisphosphate + ADP (R03236, EC 2.7.1.11). Catalysed by 6-phosphofructokinase 1: Btoyo_1836.
- D-Tagatose 6-phosphate <=> D-Tagatose 1,6-bisphosphate. CTP + D-Tagatose 6-phosphate <=> CDP + D-Tagatose 1,6-bisphosphate (R03237, EC 2.7.1.11). Catalysed by 6-phosphofructokinase 1: Btoyo_1836.
- D-Tagatose 6-phosphate <=> D-Tagatose 1,6-bisphosphate. UTP + D-Tagatose 6-phosphate <=> UDP + D-Tagatose 1,6-bisphosphate (R03238, EC 2.7.1.11). Catalysed by 6-phosphofructokinase 1: Btoyo_1836.
- D-Tagatose 6-phosphate <=> D-Tagatose 1,6-bisphosphate. ITP + D-Tagatose 6-phosphate <=> IDP + D-Tagatose 1,6-bisphosphate (R03239, EC 2.7.1.11). Catalysed by 6-phosphofructokinase 1: Btoyo_1836.
- myo-Inositol 4-phosphate <=> myo-Inositol. myo-Inositol 4-phosphate + H2O <=> myo-Inositol + Orthophosphate (R01186, EC 3.1.3.25). Catalysed by myo-inositol-1(or 4)-monophosphatase: Btoyo_1204.
- Agmatine <=> N-Carbamoylputrescine. Agmatine + H2O <=> N-Carbamoylputrescine + Ammonia (R01416, EC 3.5.3.12). Catalysed by agmatine deiminase: Btoyo_0705, Btoyo_0711.
- 4-Aminobutyraldehyde <=> 4-Aminobutanoate. 4-Aminobutyraldehyde + NADP+ + H2O <=> 4-Aminobutanoate + NADPH + H+ (R01986, EC 1.2.1.3). Catalysed by aldehyde dehydrogenase (NAD+): Btoyo_0116, Btoyo_0767, Btoyo_3622, Btoyo_3925.
- 4-Aminobutyraldehyde <=> 4-Aminobutanoate. 4-Aminobutyraldehyde + NAD+ + H2O <=> 4-Aminobutanoate + NADH + H+ (R02549, EC 1.2.1.3). Catalysed by aldehyde dehydrogenase (NAD+): Btoyo_0116, Btoyo_0767, Btoyo_3622, Btoyo_3925.
- Putrescine <=> N-Acetylputrescine. Acetyl-CoA + Putrescine <=> CoA + N-Acetylputrescine (R01154, EC 2.3.1.57). Catalysed by diamine N-acetyltransferase: Btoyo_2313, Btoyo_4591.
- Putrescine <=> 4-Aminobutyraldehyde. Putrescine + 2-Oxoglutarate <=> 4-Aminobutyraldehyde + L-Glutamate (R01155, EC 2.6.1.82). Catalysed by putrescine aminotransferase: Btoyo_3998.
- 5-Hydroxy-N-formylkynurenine <=> 5-Hydroxykynurenine. 5-Hydroxy-N-formylkynurenine + H2O <=> 5-Hydroxykynurenine + Formate (R04911, EC 3.5.1.9). Catalysed by arylformamidase: Btoyo_0050.
- 3,4-Dihydroxymandelaldehyde <=> 3,4-Dihydroxyphenylethyleneglycol. 3,4-Dihydroxyphenylethyleneglycol + NAD+ <=> 3,4-Dihydroxymandelaldehyde + NADH + H+ (R04880, EC 1.1.1.1). Catalysed by alcohol dehydrogenase: Btoyo_0721, Btoyo_4810; acetaldehyde dehydrogenase / alcohol dehydrogenase: Alcohol dehydrogenase; alcohol dehydrogenase, propanol-preferring: Btoyo_4848.
- L-Glutamate 5-semialdehyde <=> L-Glutamate. L-Glutamate 5-semialdehyde + NAD+ + H2O <=> L-Glutamate + NADH + H+ (R00245, EC 1.2.1.88). Catalysed by 1-pyrroline-5-carboxylate dehydrogenase: Btoyo_3022.
- 3'-Phosphoadenylyl sulfate <=> Adenylyl sulfate. 3'-Phosphoadenylyl sulfate + H2O <=> Adenylyl sulfate + Orthophosphate (R00508, EC 3.1.3.7). Catalysed by bifunctional oligoribonuclease and PAP phosphatase NrnA: Btoyo_1844.
- sn-Glycerol 3-phosphate <=> Glycerone phosphate. sn-Glycerol 3-phosphate + NAD+ <=> Glycerone phosphate + NADH + H+ (R00842, EC 1.1.1.94). Catalysed by glycerol-3-phosphate dehydrogenase (NAD(P)+): Btoyo_4142.
- sn-Glycerol 3-phosphate <=> Glycerone phosphate. sn-Glycerol 3-phosphate + NADP+ <=> Glycerone phosphate + NADPH + H+ (R00844, EC 1.1.1.94). Catalysed by glycerol-3-phosphate dehydrogenase (NAD(P)+): Btoyo_4142.
- sn-Glycerol 3-phosphate <=> Glycerol. ATP + Glycerol <=> ADP + sn-Glycerol 3-phosphate (R00847, EC 2.7.1.30). Catalysed by glycerol kinase: Btoyo_3698.
- sn-Glycerol 3-phosphate <=> Glycerone phosphate. sn-Glycerol 3-phosphate + FAD <=> Glycerone phosphate + FADH2 (R00848, EC 1.1.5.3). Catalysed by glycerol-3-phosphate dehydrogenase: Btoyo_3699.
- sn-Glycerol 3-phosphate <=> 1-Acyl-sn-glycerol 3-phosphate. Acyl phosphate + sn-Glycerol 3-phosphate <=> 1-Acyl-sn-glycerol 3-phosphate + Orthophosphate (R12241, EC 2.3.1.275). Catalysed by acyl phosphate:glycerol-3-phosphate acyltransferase: Btoyo_0815.
- 1,2-Diacyl-sn-glycerol <=> Phosphatidate. ATP + 1,2-Diacyl-sn-glycerol <=> ADP + Phosphatidate (R02240, EC 2.7.1.107). Catalysed by diacylglycerol kinase (ATP): Btoyo_3035.
- 1,2-Diacyl-sn-glycerol <=> 3-D-Glucosyl-1,2-diacylglycerol. UDP-glucose + 1,2-Diacyl-sn-glycerol <=> UDP + 3-D-Glucosyl-1,2-diacylglycerol (R02689, EC 2.4.1.315). Catalysed by processive 1,2-diacylglycerol beta-glucosyltransferase: Btoyo_3173.
- 3-D-Glucosyl-1,2-diacylglycerol <=> Diglucosyldiacylglycerol. 3-D-Glucosyl-1,2-diacylglycerol + UDP-glucose <=> Diglucosyldiacylglycerol + UDP (R04377, EC 2.4.1.315). Catalysed by processive 1,2-diacylglycerol beta-glucosyltransferase: Btoyo_3173.
- Diglucosyldiacylglycerol <=> Glycerophosphoglycoglycerolipid. Phosphatidylglycerol + Diglucosyldiacylglycerol <=> 1,2-Diacyl-sn-glycerol + Glycerophosphoglycoglycerolipid (R05081, EC 2.7.8.20). Catalysed by lipoteichoic acid synthase: Btoyo_0229, Btoyo_1001, Btoyo_2436, Btoyo_4059.
- alpha-Kojibiosyldiacylglycerol <=> Glycerophosphoglycoglycerolipid. Phosphatidylglycerol + alpha-Kojibiosyldiacylglycerol <=> 1,2-Diacyl-sn-glycerol + Glycerophosphoglycoglycerolipid (R10849, EC 2.7.8.20). Catalysed by lipoteichoic acid synthase: Btoyo_0229, Btoyo_1001, Btoyo_2436, Btoyo_4059.
- N-Acetyl-D-glucosamine 6-phosphate <=> D-Glucosamine 6-phosphate. N-Acetyl-D-glucosamine 6-phosphate + H2O <=> D-Glucosamine 6-phosphate + Acetate (R02059, EC 3.5.1.25). Catalysed by N-acetylglucosamine-6-phosphate deacetylase: Btoyo_1300.
- N-Acetyl-D-glucosamine 6-phosphate <=> N-Acetylmuramic acid 6-phosphate. (R)-Lactate + N-Acetyl-D-glucosamine 6-phosphate <=> N-Acetylmuramic acid 6-phosphate + H2O (R08555, EC 4.2.1.126). Catalysed by N-acetylmuramic acid 6-phosphate etherase: Btoyo_3511.
- 3-(Methylthio)propanoate <=> 1,2-Dihydroxy-5-(methylthio)pent-1-en-3-one. 1,2-Dihydroxy-5-(methylthio)pent-1-en-3-one + Oxygen <=> 3-(Methylthio)propanoate + Formate + CO (R07363, EC 1.13.11.53). Catalysed by 1,2-dihydroxy-3-keto-5-methylthiopentene dioxygenase: Btoyo_1284.
- CDP-diacylglycerol <=> Phosphatidylglycerophosphate. CDP-diacylglycerol + sn-Glycerol 3-phosphate <=> CMP + Phosphatidylglycerophosphate (R01801, EC 2.7.8.5). Catalysed by CDP-diacylglycerol---glycerol-3-phosphate 3-phosphatidyltransferase: Btoyo_1018.
- Phosphatidylglycerophosphate <=> Phosphatidylglycerol. Phosphatidylglycerophosphate + H2O <=> Phosphatidylglycerol + Orthophosphate (R02029, EC 3.1.3.27). Catalysed by phosphatidylglycerophosphatase: Btoyo_1576.
- Cardiolipin <=> Phosphatidylglycerol. 2 Phosphatidylglycerol <=> Cardiolipin + Glycerol (R07390, EC 2.7.8.-). Catalysed by cardiolipin synthase A/B: Btoyo_2548, Btoyo_3300, Btoyo_3831, Btoyo_4368, Btoyo_4610.
- D-Glucose 6-phosphate <=> D-Glucose. ATP + D-Glucose <=> ADP + D-Glucose 6-phosphate (R00299, EC 2.7.1.2). Catalysed by glucokinase: Btoyo_1506.
- D-Glucose 6-phosphate <=> D-Fructose 6-phosphate (R00771, EC 5.3.1.9). Catalysed by glucose-6-phosphate isomerase: Btoyo_2144.
- D-Ornithine <=> 5-Amino-2-oxopentanoic acid. D-Ornithine + 2-Oxo acid <=> 5-Amino-2-oxopentanoic acid + D-Amino acid (R02459, EC 2.6.1.21). Catalysed by D-alanine transaminase: Btoyo_2437, Btoyo_4839.

Name of this pathway: Metabolic pathways - Bacillus toyonensis
KEGG pathway bty01100
